AGORA2 Burkholderia cenocepacia H111: Biotin metabolism
Organism: Burkholderia cenocepacia H111
11 reactions and 16 genes.

- L-alanine + proton + Pimeloyl-CoA ⇌ 8-Amino-7-oxononanoate + Carbon dioxide + Coenzyme A in the cytosol. 8-amino-7-oxononanoate synthase (EC 2.3.1.47), no gene assigned. MetaNetX MNXR733.
- 8-Amino-7-oxononanoate + S-Adenosyl-L-methionine ⇌ S-Adenosyl-4-methylthio-2-oxobutanoate + 7,8-Diaminononanoate in the cytosol. adenosylmethionine-8-amino-7-oxononanoate transaminase (EC 2.6.1.62), encoded by 1055524.3.1839.peg or 1055524.3.4053.peg or 1055524.3.5993.peg or 1055524.3.6288.peg. MetaNetX MNXR700.
- ATP + Carbon dioxide + 7,8-Diaminononanoate → ADP + Dethiobiotin + 3 proton + hydrogenphosphate in the cytosol. dethiobiotin synthase (EC 6.3.3.3), encoded by 1055524.3.1841.peg. MetaNetX MNXR1455.
- S-Adenosyl-L-methionine + Dethiobiotin + Sulfur → Biotin + 5-Deoxyadenosine + proton + L-methionine in the cytosol. Biotin synthase (EC 2.8.1.6), encoded by 1055524.3.1842.peg. MetaNetX MNXR81823.
- Biotin amide + Water ⇌ Biotin + Ammonium in the cytosol. Biotin-amide amidohydrolase, encoded by I35_RS33250 or WP_006498406.1 or I35_RS09690 or argE.
- ATP + Biotin + proton → Biotinyl-5-AMP + Diphosphate in the cytosol. Biotin-[Acetyl Coenzyme A-Carboxylase] Ligase (EC 6.2.1.11, 6.3.4.10, 6.3.4.11, 6.3.4.15, 6.3.4.9), encoded by I35_RS30225 or I35_RS15030. Rhea 31118; KEGG R01074; MetaNetX MNXR96208.
- Biotinyl-5-AMP + Diphosphate → ATP + Biotin + proton in the cytosol. biotin-[acetyl-CoA-carboxylase] ligase, irreversible (EC 6.2.1.11, 6.3.4.9, 6.3.4.10, 6.3.4.11, 6.3.4.15), encoded by I35_RS15030 or I35_RS30225. MetaNetX MNXR934.
- Apocarboxylase (Lys residue) + Biotinyl-5-AMP → AMP + Holocarboxylase (biotin covalent bound to Lys residue of apoC) + proton in the cytosol. Holocarboxylase Synthestase (Biotin Protein Ligase), encoded by I35_RS30225 or I35_RS15030. MetaNetX MNXR96332.
- Holocarboxylase (biotin covalent bound to Lys residue of apoC) + ATP + Bicarbonate → ADP + Carboxybiotin-carboxyl-carrier protein + proton + hydrogenphosphate in the cytosol. biotin-carboxyl-carrier-protein:carbon-dioxide ligase (ADP-forming), encoded by (unknown gene and I35_RS02370 and unknown gene and I35_RS02375) or WP_006497338.1.
- Biocytin + Water → Biotin + L-lysine in the cytosol. Biotinidase (Biotin) (EC 3.5.1.12), encoded by I35_RS33250 or WP_006498406.1 or I35_RS09690 or argE. MetaNetX MNXR96331.
- S-Adenosyl-L-methionine + Malonyl-CoA → S-Adenosyl-L-homocysteine + Malonyl-CoA methyl ester in the cytosol. Malonyl-CoA methyltransferase BioC (EC 2.1.1.197), encoded by 1055524.3.7158_2.peg.